One subsystem of Model Exported from COBRA Toolbox (rangel10/tesis-repo), a genome-scale metabolic model of Saccharomyces cerevisiae S288C: 28 reactions and 21 genes.

reaction | equation | compartment | EC | gene rule | PMID
4-amino-4-deoxychorismate synthase | Chorismate + L-Glutamine => 4-amino-4-deoxychorismate + L-Glutamate | cytoplasm | 2.6.1.85 | ABZ1 | -
4-aminobenzoate synthase | 4-amino-4-deoxychorismate => 4-Aminobenzoate + H+ + Pyruvate | cytoplasm | 4.1.3.38 | ABZ2 | -
Dihydrofolate synthase | ATP + Dihydropteroate + L-Glutamate => ADP + 7,8-Dihydrofolate + H+ + Phosphate | cytoplasm | 6.3.2.12, 6.3.2.17 | - | -
Dihydrofolate reductase | 7,8-Dihydrofolate + H+ + NADPH => NADP+ + 5,6,7,8-Tetrahydrofolate | cytoplasm | 1.5.1.3 | DFR1 | -
Formate-tetrahydrofolate ligase | ATP + Formate + 5,6,7,8-Tetrahydrofolate => 10-Formyltetrahydrofolate + ADP + Phosphate | cytoplasm | 6.3.4.3 | ADE3 | -
Methenyltetrahydrofolate cyclohydrolase | H2O + 5,10-Methenyltetrahydrofolate <=> 10-Formyltetrahydrofolate + H+ | cytoplasm | 1.5.1.15, 3.5.4.9 | ADE3 | -
TetrahydrofolateL glutamate gamma ligase  ADP forming | ATP + L-Glutamate + 5,6,7,8-Tetrahydrofolate <=> ADP + H+ + Phosphate + Tetrahydrofolyl Glu 2 | cytoplasm | 6.3.2.17 | RMA1 or MET7 or FOL3 | -
Aspartate oxidase | L-Aspartate [cytoplasm] + FAD [mitochondrion] => FADH2 [mitochondrion] + Iminoaspartate [cytoplasm] + H+ [cytoplasm] | several | 1.4.3.16 | - | -
Quinolinate synthase | Dihydroxyacetone phosphate + Iminoaspartate => 2 H2O + Quinolinate + Phosphate | cytoplasm | 2.5.1.72 | - | -
Dihydrofolate reductase  mitochondrial | 7,8-Dihydrofolate + H+ + NADPH => NADP+ + 5,6,7,8-Tetrahydrofolate | mitochondrion | 1.5.1.3 | DFR1 | -
Formate tetrahydrofolate ligase  mitochondrial irreversible | ATP + Formate + 5,6,7,8-Tetrahydrofolate => 10-Formyltetrahydrofolate + ADP + Phosphate | mitochondrion | 6.3.4.3 | MIS1 | -
Methenyltetrahydrifikate cyclohydrolase  mitochondrial | H2O + 5,10-Methenyltetrahydrofolate <=> 10-Formyltetrahydrofolate + H+ | mitochondrion | 1.5.1.15, 3.5.4.9 | MIS1 | -
Dihydroneopterin aldolase | Dihydroneopterin => 2 Amino 4 hydroxy 6 hydroxymethyl 7 8 dihydropteridine + Glycolaldehyde + H+ | mitochondrion | - | FOL1 | -
Dihydropteroate synthase  mitochondrial | 2 Amino 4 hydroxy 6 hydroxymethyl 7 8 dihydropteridine + 4-Aminobenzoate => Dihydropteroate + H2O | mitochondrion | - | FOL1 | -
2 amino 4 hydroxy 6 hydroxymethyldihydropteridine diphosphokinase  mitochondrial | 2 Amino 4 hydroxy 6 hydroxymethyl 7 8 dihydropteridine + ATP => 2 Amino 4 hydroxy 6 hydroxymethyl 7 8 dihydropteridine diphosphate + AMP + H+ | mitochondrion | - | FOL1 | -
Dihydropteroate synthase  mitochondrial | 2 Amino 4 hydroxy 6 hydroxymethyl 7 8 dihydropteridine diphosphate + 4-Aminobenzoate => Dihydropteroate + Diphosphate | mitochondrion | 2.5.1.15 | FOL1 | -
GTP cyclohydrolase I | GTP + H2O => 2-Amino-4-hydroxy-6-(erythro-1,2,3-trihydroxypropyl)dihydropteridine triphosphate + Formate + H+ | cytoplasm | 3.5.4.16 | FOL2 | -
Alkaline phosphatase  Dihydroneopterin | 2-Amino-4-hydroxy-6-(erythro-1,2,3-trihydroxypropyl)dihydropteridine triphosphate + 3 H2O => Dihydroneopterin + 2 H+ + 3 Phosphate | cytoplasm | 3.1.3.1 | PHO8 | -
Dihydroneopterin triphosphate pyrophosphatase | 2-Amino-4-hydroxy-6-(erythro-1,2,3-trihydroxypropyl)dihydropteridine triphosphate + H2O => Dihydroneopterin monophosphate + H+ + Diphosphate | cytoplasm | 3.6.1.67 | - | -
Dihydroneopterin monophosphate dephosphorylase | Dihydroneopterin monophosphate + H2O => Dihydroneopterin + Phosphate | cytoplasm | 3.6.1, 3.6.1.- | GET3 | -
5 formethyltetrahydrofolate cyclo ligase | 5-Formyltetrahydrofolate + ATP => ADP + 5,10-Methenyltetrahydrofolate + Phosphate | cytoplasm | 6.3.3.2 | FAU1 | -
Methylenetetrahydrofolate dehydrogenase (NADP) | 5,10-Methylenetetrahydrofolate + NADP+ <=> 5,10-Methenyltetrahydrofolate + NADPH | cytoplasm | 1.5.1.5 | ADE3 | -
5 Formyltetrahydrofolate10 Formyltetrahydrofolate isomerase | 5-Formyltetrahydrofolate + ATP + H2O => 10-Formyltetrahydrofolate + ADP + H+ + Phosphate | cytoplasm | - | - | -
Methylenetetrahydrofolate dehydrogenase  NAD | 5,10-Methylenetetrahydrofolate + NAD+ => 5,10-Methenyltetrahydrofolate + NADH | cytoplasm | 1.5.1.15 | MTD1 | -
Methylenetetrahydrofolate dehydrogenase  NADP   mitochondrial | 5,10-Methylenetetrahydrofolate + NADP+ <=> 5,10-Methenyltetrahydrofolate + NADPH | mitochondrion | 1.5.1.5 | MIS1 | -
Tetrahydrofolate aminomethyltransferase  mitochondrial | H2O + 5,10-Methenyltetrahydrofolate => 5-Formyltetrahydrofolate + H+ | mitochondrion | 2.1.2.10 | GCV1 and GCV2 and GCV3 and PDB1 and PDA1 | -
5 formethyltetrahydrofolate cyclo ligase  mitochondrial | 5-Formyltetrahydrofolate + ATP => ADP + 5,10-Methenyltetrahydrofolate + Phosphate | mitochondrion | 6.3.3.2 | - | -
5 10 methylenetetrahydrofolatereductase  NADPH | 2 H+ + 5,10-Methylenetetrahydrofolate + NADPH => 5-Methyltetrahydrofolate + NADP+ | cytoplasm | 1.5.1.20 | MET12 or MET13 | -

Subsystem: Folate Metabolism